AGORA2 Salmonella enterica subsp enterica serovar Agona str 05 O 06: Plant polysaccharide degradation
Organism: Salmonella enterica subsp enterica serovar Agona str 05 O 06
6 reactions and 4 genes.

reaction | equation | compartment | EC | gene rule | PMID
UDP-apiose:apigenin 7-O-beta-D-glucoside 2-O-beta-D-apiofuranosyltransferase | Apigenin 7-O-beta-D-glucoside + UDP-apiose ⇌ Apigenin 7-O-[beta-D-apiosyl-(1->2)-beta-D-glucoside] + H+ + UDP | cytosol | - | SA05_RS23165 | -
arabinotriose arabinosidase, periplasmatic | Arabinotriose + 2 H2O → 3 L-arabinose | periplasm | - | - | -
ATP:L-arabinose 1-phosphotransferase | L-arabinose + ATP ⇌ ADP + beta-L-Arabinose 1-phosphate | cytosol | - | WP_000143953.1 or SA05_RS18100 | -
a-galactosidase (melibiose) | H2O + Melibiose → D-Galactose + D-glucose | cytosol | 3.2.1.22 | SA05_RS11945 | -
a-galactosidase (stachyose) | H2O + Stachyose ⇌ D-Galactose + Raffinose | cytosol | 3.2.1.22 | SA05_RS11945 | -
Raffinose galactohydrolase | H2O + Raffinose → D-Galactose + Sucrose | cytosol | 3.2.1.22 | SA05_RS11945 | -